formaldehyde oxidation VII (THF pathway) in an organism or community that the file does not name
Subsystem of agita_genomic (mishakula-group/Dechloromonas_agitata_GSM), a genome-scale metabolic model of an organism or community that the file does not name. It holds 3 reactions and 2 genes.

1. 5,10-methylenetetrahydrofolate:NADP+ oxidoreductase (MTHFD), EC 1.5.1.5
   NADP-c0 + 5-10-Methylenetetrahydrofolate <=> NADPH-c0 + 5-10-Methenyltetrahydrofolate-c0  (cytosol)
   Genes: NZ_KI912532_1_446050_445202
   KEGG R01220; MetaNetX MNXR101749

2. 5,10-Methenyltetrahydrofolate 5-hydrolase (decyclizing) (MTHFC), EC 3.5.4.9
   H2O-c0 + 5-10-Methenyltetrahydrofolate-c0 <=> H+-c0 + 10-Formyltetrahydrofolate-c0  (cytosol)
   Genes: NZ_KI912532_1_446050_445202
   KEGG R01655; MetaNetX MNXR101748

3. 10-Formyltetrahydrofolate amidohydrolase (FTHFD), EC 3.5.1.10
   H2O-c0 + 10-Formyltetrahydrofolate-c0 => H+-c0 + Formate-c0 + Tetrahydrofolate  (cytosol)
   Genes: NZ_KI912532_1_820692_821513
   KEGG R00944; MetaNetX MNXR99669

Genes: NZ_KI912532_1_820692_821513, NZ_KI912532_1_446050_445202